One subsystem of C_symbiosum (DriesClose/Validation-PaRMMoSaHN), a genome-scale metabolic model of an organism or community that the file does not name: 8 reactions and 8 genes.

1. ATP:L-aspartate 4-phosphotransferase, EC 2.7.2.4
   ATP + L-Aspartate ⇌ ADP + 4-Phospho-L-aspartate  (cytosol)
   Genes: NOEMGP_10365

2. L-Aspartate-4-semialdehyde:NADP+ oxidoreductase (phosphorylating), EC 1.2.1.11
   Phosphate + NADP + L-Aspartate4-semialdehyde ⇌ H+ + NADPH + 4-Phospho-L-aspartate  (cytosol)
   Genes: NOEMGP_01445

3. L-Aspartate-4-semialdehyde hydro-lyase (adding pyruvate and cyclizing), EC 4.3.3.7, 4.2.1.52
   Pyruvate + L-Aspartate4-semialdehyde → H2O + H+ + (2S,4S)-4-Hydroxy-2,3,4,5-tetrahydrodipicolinate  (cytosol)
   Genes: NOEMGP_04640 or NOEMGP_14890

4. 2,3,4,5-Tetrahydrodipicolinate:NAD+ oxidoreductase, EC 1.17.1.8, 1.3.1.26
   H+ + NADH + (2S,4S)-4-Hydroxy-2,3,4,5-tetrahydrodipicolinate → H2O + NAD + tetrahydrodipicolinate  (cytosol)
   Genes: NOEMGP_04635

5. 2,3,4,5-Tetrahydrodipicolinate:NADP+ oxidoreductase, EC 1.17.1.8, 1.3.1.26
   H+ + NADPH + (2S,4S)-4-Hydroxy-2,3,4,5-tetrahydrodipicolinate → H2O + NADP + tetrahydrodipicolinate  (cytosol)
   Genes: NOEMGP_04635

6. LL-2,6-Diaminoheptanedioate 2-epimerase, EC 5.1.1.7
   LL-2,6-Diaminopimelate ⇌ meso-2,6-Diaminopimelate  (cytosol)
   Genes: NOEMGP_18755

7. meso-2,6-diaminoheptanedioate carboxy-lyase (L-lysine-forming), EC 4.1.1.20
   H+ + meso-2,6-Diaminopimelate → CO2 + L-Lysine  (cytosol)
   Genes: NOEMGP_21170

8. LL-2,6-diaminoheptanedioate:2-oxoglutarate aminotransferase, EC 2.6.1.83
   2-Oxoglutarate + LL-2,6-Diaminopimelate → H2O + H+ + L-Glutamate + tetrahydrodipicolinate  (cytosol)
   Genes: NOEMGP_09080

Subsystem: L-lysine biosynthesis VI